One subsystem of 17453 (SBRG/Pseudomonas_putida_GEMs), a genome-scale metabolic model of an organism or community that the file does not name: 145 reactions and 24 genes.
The model file names no subsystems; reactions are grouped by the subsystem or pathway that their identifiers have in BiGG, VMH, KEGG or MetaCyc, so a group may be only a fragment of its pathway.

1. 2 acyl acyl carrier protein glycerophospho glycerol acyltransferase n C160, EC 2.3.1.40
   2-Acyl-sn-glycero-3-phosphoglycerol (n-C16:0) + Palmitoyl-ACP (n-C16:0ACP) -> Acyl carrier protein + Phosphatidylglycerol (dihexadecanoyl, n-C16:0)  (cytosol)
   Genes: PP_1700

2. 2 acyl acyl carrier protein glycerophospho glycerol acyltransferase n C160, EC 2.3.1.40
   2-Acyl-sn-glycero-3-phosphoglycerol (n-C16:1) + Cis-hexadec-9-enoyl-[acyl-carrier protein] (n-C16:1) -> Acyl carrier protein + Phosphatidylglycerol (dihexadec-9-enoyl, n-C16:1)  (cytosol)
   Genes: PP_1700

3. cyclopropane fatty acid synthase Phosphatidylglycerol n C160, EC 2.1.1.79
   2 S-Adenosyl-L-methionine + Phosphatidylglycerol (dihexadec-9-enoyl, n-C16:1) -> 2 S-Adenosyl-L-homocysteine + Cyclopropane phosphatidylglycerol (dihexadec-9,10-cyclo-anoyl, n-C16:0 cyclo) + 2 H+  (cytosol)
   Genes: PP_2734 or PP_5365

4. 2 acyl acyl carrier protein glycerophospho glycerol acyltransferase n C160, EC 2.3.1.40
   2-Acyl-sn-glycero-3-phosphoglycerol (n-C18:0) + Octadecanoyl-ACP (n-C18:0ACP) -> Acyl carrier protein + Phosphatidylglycerol (dioctadecanoyl, n-C18:0)  (cytosol)
   Genes: PP_1700

5. 2 acyl acyl carrier protein glycerophospho glycerol acyltransferase n C160, EC 2.3.1.40
   2-Acyl-sn-glycero-3-phosphoglycerol (n-C18:1) + Cis-octadec-11-enoyl-[acyl-carrier protein] (n-C18:1) -> Acyl carrier protein + Phosphatidylglycerol (dioctadec-11-enoyl, n-C18:1)  (cytosol)
   Genes: PP_1700

6. cyclopropane fatty acid synthase Phosphatidylglycerol n C180, EC 2.1.1.79
   2 S-Adenosyl-L-methionine + Phosphatidylglycerol (dioctadec-11-enoyl, n-C18:1) -> 2 S-Adenosyl-L-homocysteine + Cyclopropane phosphatidylglycerol (dioctadec-11,12-cyclo-anoyl, n-C18:0 cyclo) + 2 H+  (cytosol)
   Genes: PP_2734

7. 2 acyl acyl carrier protein glycerophospho glycerol acyltransferase n C160, EC 2.3.1.40
   2-Acyl-sn-glycero-3-phosphoethanolamine (n-C16:0) + Palmitoyl-ACP (n-C16:0ACP) -> Acyl carrier protein + Phosphatidylethanolamine (dihexadecanoyl, n-C16:0)  (cytosol)
   Genes: PP_1700

8. 2 acyl acyl carrier protein glycerophospho glycerol acyltransferase n C160, EC 2.3.1.40
   2-Acyl-sn-glycero-3-phosphoethanolamine (n-C16:1) + Cis-hexadec-9-enoyl-[acyl-carrier protein] (n-C16:1) -> Acyl carrier protein + Phosphatidylethanolamine (dihexadec-9enoyl, n-C16:1)  (cytosol)
   Genes: PP_1700

9. cyclopropane fatty acid synthase Phosphatidylethanolamine n C160, EC 2.1.1.79
   2 S-Adenosyl-L-methionine + Phosphatidylethanolamine (dihexadec-9enoyl, n-C16:1) -> 2 S-Adenosyl-L-homocysteine + Cyclopropane phosphatidylethanolamine (dihexadec-9,10-cyclo-anoyl, n-C16:0 cyclo) + 2 H+  (cytosol)
   Genes: PP_2734 or PP_5365

10. 2 acyl acyl carrier protein glycerophospho glycerol acyltransferase n C160, EC 2.3.1.40
   2-Acyl-sn-glycero-3-phosphoethanolamine (n-C18:0) + Octadecanoyl-ACP (n-C18:0ACP) -> Acyl carrier protein + Phosphatidylethanolamine (dioctadecanoyl, n-C18:0)  (cytosol)
   Genes: PP_1700

11. 2 acyl acyl carrier protein glycerophospho glycerol acyltransferase n C160, EC 2.3.1.40
   2-Acyl-sn-glycero-3-phosphoethanolamine (n-C18:1) + Cis-octadec-11-enoyl-[acyl-carrier protein] (n-C18:1) -> Acyl carrier protein + Phosphatidylethanolamine (dioctadec-11-enoyl, n-C18:1)  (cytosol)
   Genes: PP_1700

12. cyclopropane fatty acid synthase Phosphatidylethanolamine n C180, EC 2.1.1.79
   2 S-Adenosyl-L-methionine + Phosphatidylethanolamine (dioctadec-11-enoyl, n-C18:1) -> 2 S-Adenosyl-L-homocysteine + Cyclopropane phosphatidylethanolamine (dioctadec-11,12-cyclo-anoyl, n-C18:0 cyclo) + 2 H+  (cytosol)
   Genes: PP_2734

13. acyl acyl carrier protein phosphate acyltransferase C120
   Dodecanoyl-ACP (n-C12:0ACP) + H+ + Phosphate -> Acyl carrier protein + Dodecanoly-phosphate (n-C12:0)  (cytosol)
   Genes: PP_1915 and PP_1912

14. acyl phosphateglycerol 3 phosphate acyltransferase C120
   Dodecanoly-phosphate (n-C12:0) + Glycerol 3-phosphate -> 1-dodecanoyl-sn-glycerol 3-phosphate + H+ + Phosphate  (cytosol)
   Genes: PP_0391

15. 1 tetradecanoyl sn glycerol 3 phosphate O acyltransferase n C120, EC 2.3.1.51
   1-dodecanoyl-sn-glycerol 3-phosphate + Dodecanoyl-ACP (n-C12:0ACP) -> Acyl carrier protein + 1,2-didodecanoyl-sn-glycerol 3-phosphate  (cytosol)
   Genes: PP_1844 or PP_0058

16. CDP diacylglycerol synthetase n C120, EC 2.7.7.41
   CTP + H+ + 1,2-didodecanoyl-sn-glycerol 3-phosphate -> CDP-1,2-didodecanoylglycerol + Diphosphate  (cytosol)
   Genes: PP_1596

17. Phosphatidylglycerol synthase n C120, EC 2.7.8.5
   CDP-1,2-didodecanoylglycerol + Glycerol 3-phosphate -> CMP + H+ + Phosphatidylglycerophosphate (didodecanoyl, n-C12:0)  (cytosol)
   Genes: PP_4097

18. phosphatidylglycerol phosphate phosphatase n C140, EC 3.1.3.27
   H2O + Phosphatidylglycerophosphate (didodecanoyl, n-C12:0) -> Phosphatidylglycerol (didodecanoyl, n-C12:0) + Phosphate  (cytosol)
   Genes: PP_0520

19. Phosphatidylserine syntase n C120, EC 2.7.8.8
   CDP-1,2-didodecanoylglycerol + L-Serine -> CMP + H+ + Phosphatidylserine (didodecanoyl, n-C12:0)  (cytosol)
   Genes: PP_4677 or PP_3664

20. Phosphatidylserine decarboxylase n C120, EC 4.1.1.65
   H+ + Phosphatidylserine (didodecanoyl, n-C12:0) -> CO2 + Phosphatidylethanolamine (didodecanoyl, n-C12:0)  (cytosol)
   Genes: PP_4908

21. Phosphatidate phosphatase n C120, EC 3.1.3.4
   H2O + 1,2-didodecanoyl-sn-glycerol 3-phosphate -> 1,2-Diacyl-sn-glycerol (didodecanoyl, n-C12:0) + Phosphate  (cytosol)

22. diacylglycerol kinase n C120, EC 2.7.1.107
   1,2-Diacyl-sn-glycerol (didodecanoyl, n-C12:0) + ATP -> ADP + H+ + 1,2-didodecanoyl-sn-glycerol 3-phosphate  (cytosol)
   Genes: PP_1636

23. acyl acyl carrier protein phosphate acyltransferase C140
   H+ + Myristoyl-ACP (n-C14:0ACP) + Phosphate -> Acyl carrier protein + Tetradecanoyl-phosphate (n-C14:0)  (cytosol)
   Genes: PP_1915 and PP_1912

24. acyl phosphateglycerol 3 phosphate acyltransferase C140
   Glycerol 3-phosphate + Tetradecanoyl-phosphate (n-C14:0) -> 1-tetradecanoyl-sn-glycerol 3-phosphate + H+ + Phosphate  (cytosol)
   Genes: PP_0391

25. 1 tetradecanoyl sn glycerol 3 phosphate O acyltransferase n C140, EC 2.3.1.51
   1-tetradecanoyl-sn-glycerol 3-phosphate + Myristoyl-ACP (n-C14:0ACP) -> Acyl carrier protein + 1,2-ditetradecanoyl-sn-glycerol 3-phosphate  (cytosol)
   Genes: PP_1844 or PP_0058

26. CDP diacylglycerol synthetase n C140, EC 2.7.7.41
   CTP + H+ + 1,2-ditetradecanoyl-sn-glycerol 3-phosphate -> CDP-1,2-ditetradecanoylglycerol + Diphosphate  (cytosol)
   Genes: PP_1596

27. Phosphatidylglycerol synthase n C140, EC 2.7.8.5
   CDP-1,2-ditetradecanoylglycerol + Glycerol 3-phosphate -> CMP + H+ + Phosphatidylglycerophosphate (ditetradecanoyl, n-C14:0)  (cytosol)
   Genes: PP_4097

28. phosphatidylglycerol phosphate phosphatase n C140, EC 3.1.3.27
   H2O + Phosphatidylglycerophosphate (ditetradecanoyl, n-C14:0) -> Phosphatidylglycerol (ditetradecanoyl, n-C14:0) + Phosphate  (cytosol)
   Genes: PP_0520

29. Phosphatidylserine syntase n C140, EC 2.7.8.8
   CDP-1,2-ditetradecanoylglycerol + L-Serine -> CMP + H+ + Phosphatidylserine (ditetradecanoyl, n-C14:0)  (cytosol)
   Genes: PP_3664 or PP_4677

30. Phosphatidylserine decarboxylase n C140, EC 4.1.1.65
   H+ + Phosphatidylserine (ditetradecanoyl, n-C14:0) -> CO2 + Phosphatidylethanolamine (ditetradecanoyl, n-C14:0)  (cytosol)
   Genes: PP_4908

31. Phosphatidate phosphatase n C140, EC 3.1.3.4
   H2O + 1,2-ditetradecanoyl-sn-glycerol 3-phosphate -> 1,2-Diacyl-sn-glycerol (ditetradecanoyl, n-C14:0) + Phosphate  (cytosol)

32. diacylglycerol kinase n C140, EC 2.7.1.107
   1,2-Diacyl-sn-glycerol (ditetradecanoyl, n-C14:0) + ATP -> ADP + H+ + 1,2-ditetradecanoyl-sn-glycerol 3-phosphate  (cytosol)
   Genes: PP_1636

33. acyl acyl carrier protein phosphate acyltransferase C141
   H+ + Phosphate + Cis-tetradec-7-enoyl-[acyl-carrier protein] (n-C14:1) -> Acyl carrier protein + Tetradecanoyl-phosphate (n-C14:1)  (cytosol)
   Genes: PP_1915 and PP_1912

34. acyl phosphateglycerol 3 phosphate acyltransferase C141
   Glycerol 3-phosphate + Tetradecanoyl-phosphate (n-C14:1) -> 1-tetradec-7-enoyl-sn-glycerol 3-phosphate + H+ + Phosphate  (cytosol)
   Genes: PP_0391

35. 1 tetradec 7 enoyl sn glycerol 3 phosphate O acyltransferase n C141, EC 2.3.1.51
   1-tetradec-7-enoyl-sn-glycerol 3-phosphate + Cis-tetradec-7-enoyl-[acyl-carrier protein] (n-C14:1) -> Acyl carrier protein + 1,2-ditetradec-7-enoyl-sn-glycerol 3-phosphate  (cytosol)
   Genes: PP_0058 or PP_1844

36. CDP diacylglycerol synthetase n C141, EC 2.7.7.41
   CTP + H+ + 1,2-ditetradec-7-enoyl-sn-glycerol 3-phosphate -> CDP-1,2-ditetradec-7-enoylglycerol + Diphosphate  (cytosol)
   Genes: PP_1596

37. Phosphatidylglycerol synthase n C141, EC 2.7.8.5
   CDP-1,2-ditetradec-7-enoylglycerol + Glycerol 3-phosphate -> CMP + H+ + Phosphatidylglycerophosphate (ditetradec-7-enoyl, n-C14:1)  (cytosol)
   Genes: PP_4097

38. phosphatidylglycerol phosphate phosphatase n C141, EC 3.1.3.27
   H2O + Phosphatidylglycerophosphate (ditetradec-7-enoyl, n-C14:1) -> Phosphatidylglycerol (ditetradec-7-enoyl, n-C14:1) + Phosphate  (cytosol)
   Genes: PP_0520

39. Phosphatidylserine syntase n C141, EC 2.7.8.8
   CDP-1,2-ditetradec-7-enoylglycerol + L-Serine -> CMP + H+ + Phosphatidylserine (ditetradec-7-enoyl, n-C14:1)  (cytosol)
   Genes: PP_3664 or PP_4677

40. Phosphatidylserine decarboxylase n C141, EC 4.1.1.65
   H+ + Phosphatidylserine (ditetradec-7-enoyl, n-C14:1) -> CO2 + Phosphatidylethanolamine (ditetradec-7-enoyl, n-C14:1)  (cytosol)
   Genes: PP_4908

41. Phosphatidate phosphatase n C141, EC 3.1.3.4
   H2O + 1,2-ditetradec-7-enoyl-sn-glycerol 3-phosphate -> 1,2-Diacyl-sn-glycerol (ditetradec-7-enoyl, n-C14:1) + Phosphate  (cytosol)

42. diacylglycerol kinase n C141, EC 2.7.1.107
   1,2-Diacyl-sn-glycerol (ditetradec-7-enoyl, n-C14:1) + ATP -> ADP + H+ + 1,2-ditetradec-7-enoyl-sn-glycerol 3-phosphate  (cytosol)
   Genes: PP_1636

43. acyl acyl carrier protein phosphate acyltransferase C160
   H+ + Palmitoyl-ACP (n-C16:0ACP) + Phosphate -> Acyl carrier protein + Hexadecanoyl-phosphate (n-C16:0)  (cytosol)
   Genes: PP_1915 and PP_1912

44. acyl phosphateglycerol 3 phosphate acyltransferase C160
   Glycerol 3-phosphate + Hexadecanoyl-phosphate (n-C16:0) -> 1-hexadecanoyl-sn-glycerol 3-phosphate + H+ + Phosphate  (cytosol)
   Genes: PP_0391

45. 1 hexadecanoyl sn glycerol 3 phosphate O acyltransferase n C160, EC 2.3.1.51
   1-hexadecanoyl-sn-glycerol 3-phosphate + Palmitoyl-ACP (n-C16:0ACP) -> Acyl carrier protein + 1,2-dihexadecanoyl-sn-glycerol 3-phosphate  (cytosol)
   Genes: PP_1844 or PP_0058

46. CDP diacylglycerol synthetase n C160, EC 2.7.7.41
   CTP + H+ + 1,2-dihexadecanoyl-sn-glycerol 3-phosphate -> CDP-1,2-dihexadecanoylglycerol + Diphosphate  (cytosol)
   Genes: PP_1596

47. Phosphatidylglycerol synthase n C160, EC 2.7.8.5
   CDP-1,2-dihexadecanoylglycerol + Glycerol 3-phosphate -> CMP + H+ + Phosphatidylglycerophosphate (dihexadecanoyl, n-C16:0)  (cytosol)
   Genes: PP_4097

48. phosphatidylglycerol phosphate phosphatase n C160, EC 3.1.3.27
   H2O + Phosphatidylglycerophosphate (dihexadecanoyl, n-C16:0) -> Phosphatidylglycerol (dihexadecanoyl, n-C16:0) + Phosphate  (cytosol)
   Genes: PP_0520

49. Phosphatidylserine syntase n C160, EC 2.7.8.8
   CDP-1,2-dihexadecanoylglycerol + L-Serine -> CMP + H+ + Phosphatidylserine (dihexadecanoyl, n-C16:0)  (cytosol)
   Genes: PP_4677 or PP_3664

50. Phosphatidylserine decarboxylase n C160, EC 4.1.1.65
   H+ + Phosphatidylserine (dihexadecanoyl, n-C16:0) -> CO2 + Phosphatidylethanolamine (dihexadecanoyl, n-C16:0)  (cytosol)
   Genes: PP_4908

51. Phosphatidate phosphatase n C160, EC 3.1.3.4
   H2O + 1,2-dihexadecanoyl-sn-glycerol 3-phosphate -> 1,2-Diacyl-sn-glycerol (dihexadecanoyl, n-C16:0) + Phosphate  (cytosol)

52. diacylglycerol kinase n C160, EC 2.7.1.107
   1,2-Diacyl-sn-glycerol (dihexadecanoyl, n-C16:0) + ATP -> ADP + H+ + 1,2-dihexadecanoyl-sn-glycerol 3-phosphate  (cytosol)
   Genes: PP_1636 or PP_2125

53. acyl acyl carrier protein phosphate acyltransferase C161
   H+ + Cis-hexadec-9-enoyl-[acyl-carrier protein] (n-C16:1) + Phosphate -> Acyl carrier protein + Hexadecanoyl-phosphate (n-C16:1)  (cytosol)
   Genes: PP_1915 and PP_1912

54. acyl phosphateglycerol 3 phosphate acyltransferase C161
   Glycerol 3-phosphate + Hexadecanoyl-phosphate (n-C16:1) -> 1-hexadec-9-enoyl-sn-glycerol 3-phosphate + H+ + Phosphate  (cytosol)
   Genes: PP_0391

55. 1 hexadec 7 enoyl sn glycerol 3 phosphate O acyltransferase n C161, EC 2.3.1.51
   1-hexadec-9-enoyl-sn-glycerol 3-phosphate + Cis-hexadec-9-enoyl-[acyl-carrier protein] (n-C16:1) -> Acyl carrier protein + 1,2-dihexadec-9-enoyl-sn-glycerol 3-phosphate  (cytosol)
   Genes: PP_1844 or PP_0058

56. CDP diacylglycerol synthetase n C161, EC 2.7.7.41
   CTP + H+ + 1,2-dihexadec-9-enoyl-sn-glycerol 3-phosphate -> CDP-1,2-dihexadec-9-enoylglycerol + Diphosphate  (cytosol)
   Genes: PP_1596

57. Phosphatidylglycerol synthase n C161, EC 2.7.8.5
   CDP-1,2-dihexadec-9-enoylglycerol + Glycerol 3-phosphate -> CMP + H+ + Phosphatidylglycerophosphate (dihexadec-9-enoyl, n-C16:1)  (cytosol)
   Genes: PP_4097

58. phosphatidylglycerol phosphate phosphatase n C161, EC 3.1.3.27
   H2O + Phosphatidylglycerophosphate (dihexadec-9-enoyl, n-C16:1) -> Phosphatidylglycerol (dihexadec-9-enoyl, n-C16:1) + Phosphate  (cytosol)
   Genes: PP_0520

59. Phosphatidylserine syntase n C161, EC 2.7.8.8
   CDP-1,2-dihexadec-9-enoylglycerol + L-Serine -> CMP + H+ + Phosphatidylserine (dihexadec-9-enoyl, n-C16:1)  (cytosol)
   Genes: PP_4677 or PP_3664

60. Phosphatidylserine decarboxylase n C161, EC 4.1.1.65
   H+ + Phosphatidylserine (dihexadec-9-enoyl, n-C16:1) -> CO2 + Phosphatidylethanolamine (dihexadec-9enoyl, n-C16:1)  (cytosol)
   Genes: PP_4908

61. Phosphatidate phosphatase n C161, EC 3.1.3.4
   H2O + 1,2-dihexadec-9-enoyl-sn-glycerol 3-phosphate -> 1,2-Diacyl-sn-glycerol (dihexadec-9-enoyl, n-C16:1) + Phosphate  (cytosol)

62. diacylglycerol kinase n C161, EC 2.7.1.107
   1,2-Diacyl-sn-glycerol (dihexadec-9-enoyl, n-C16:1) + ATP -> ADP + H+ + 1,2-dihexadec-9-enoyl-sn-glycerol 3-phosphate  (cytosol)
   Genes: PP_1636

63. acyl acyl carrier protein phosphate acyltransferase C180
   H+ + Octadecanoyl-ACP (n-C18:0ACP) + Phosphate -> Acyl carrier protein + Octadecanoyl-phosphate (n-C18:0)  (cytosol)
   Genes: PP_1915 and PP_1912

64. acyl phosphateglycerol 3 phosphate acyltransferase C180
   Glycerol 3-phosphate + Octadecanoyl-phosphate (n-C18:0) -> 1-octadecanoyl-sn-glycerol 3-phosphate + H+ + Phosphate  (cytosol)
   Genes: PP_0391

65. 1 octadecanoyl sn glycerol 3 phosphate O acyltransferase n C180, EC 2.3.1.51
   1-octadecanoyl-sn-glycerol 3-phosphate + Octadecanoyl-ACP (n-C18:0ACP) -> Acyl carrier protein + 1,2-dioctadecanoyl-sn-glycerol 3-phosphate  (cytosol)
   Genes: PP_1844 or PP_0058

66. CDP diacylglycerol synthetase n C180, EC 2.7.7.41
   CTP + H+ + 1,2-dioctadecanoyl-sn-glycerol 3-phosphate -> CDP-1,2-dioctadecanoylglycerol + Diphosphate  (cytosol)
   Genes: PP_1596

67. Phosphatidylglycerol synthase n C180, EC 2.7.8.5
   CDP-1,2-dioctadecanoylglycerol + Glycerol 3-phosphate -> CMP + H+ + Phosphatidylglycerophosphate (dioctadecanoyl, n-C18:0)  (cytosol)
   Genes: PP_4097

68. phosphatidylglycerol phosphate phosphatase n C180, EC 3.1.3.27
   H2O + Phosphatidylglycerophosphate (dioctadecanoyl, n-C18:0) -> Phosphatidylglycerol (dioctadecanoyl, n-C18:0) + Phosphate  (cytosol)
   Genes: PP_0520

69. Phosphatidylserine syntase n C180, EC 2.7.8.8
   CDP-1,2-dioctadecanoylglycerol + L-Serine -> CMP + H+ + Phosphatidylserine (dioctadecanoyl, n-C18:0)  (cytosol)
   Genes: PP_3664 or PP_4677

70. Phosphatidylserine decarboxylase n C180, EC 4.1.1.65
   H+ + Phosphatidylserine (dioctadecanoyl, n-C18:0) -> CO2 + Phosphatidylethanolamine (dioctadecanoyl, n-C18:0)  (cytosol)
   Genes: PP_4908

71. Phosphatidate phosphatase n C180, EC 3.1.3.4
   H2O + 1,2-dioctadecanoyl-sn-glycerol 3-phosphate -> 1,2-Diacyl-sn-glycerol (dioctadecanoyl, n-C18:0) + Phosphate  (cytosol)

72. diacylglycerol kinase n C180, EC 2.7.1.107
   1,2-Diacyl-sn-glycerol (dioctadecanoyl, n-C18:0) + ATP -> ADP + H+ + 1,2-dioctadecanoyl-sn-glycerol 3-phosphate  (cytosol)
   Genes: PP_1636

73. acyl acyl carrier protein phosphate acyltransferase C181
   H+ + Cis-octadec-11-enoyl-[acyl-carrier protein] (n-C18:1) + Phosphate -> Acyl carrier protein + Octadecanoyl-phosphate (n-C18:1)  (cytosol)
   Genes: PP_1915 and PP_1912

74. acyl phosphateglycerol 3 phosphate acyltransferase C181
   Glycerol 3-phosphate + Octadecanoyl-phosphate (n-C18:1) -> 1-octadec-11-enoyl-sn-glycerol 3-phosphate + H+ + Phosphate  (cytosol)
   Genes: PP_0391

75. 1 octadec 7 enoyl sn glycerol 3 phosphate O acyltransferase n C181, EC 2.3.1.51
   1-octadec-11-enoyl-sn-glycerol 3-phosphate + Cis-octadec-11-enoyl-[acyl-carrier protein] (n-C18:1) -> Acyl carrier protein + 1,2-dioctadec-11-enoyl-sn-glycerol 3-phosphate  (cytosol)
   Genes: PP_1844 or PP_0058

76. CDP diacylglycerol synthetase n C181, EC 2.7.7.41
   CTP + H+ + 1,2-dioctadec-11-enoyl-sn-glycerol 3-phosphate -> CDP-1,2-dioctadec-11-enoylglycerol + Diphosphate  (cytosol)
   Genes: PP_1596

77. Phosphatidylglycerol synthase n C181, EC 2.7.8.5
   CDP-1,2-dioctadec-11-enoylglycerol + Glycerol 3-phosphate -> CMP + H+ + Phosphatidylglycerophosphate (dioctadec-11-enoyl, n-C18:1)  (cytosol)
   Genes: PP_4097

78. phosphatidylglycerol phosphate phosphatase n C181, EC 3.1.3.27
   H2O + Phosphatidylglycerophosphate (dioctadec-11-enoyl, n-C18:1) -> Phosphatidylglycerol (dioctadec-11-enoyl, n-C18:1) + Phosphate  (cytosol)
   Genes: PP_0520

79. Phosphatidylserine syntase n C181, EC 2.7.8.8
   CDP-1,2-dioctadec-11-enoylglycerol + L-Serine -> CMP + H+ + Phosphatidylserine (dioctadec-11-enoyl, n-C18:1)  (cytosol)
   Genes: PP_4677 or PP_3664

80. Phosphatidylserine decarboxylase n C181, EC 4.1.1.65
   H+ + Phosphatidylserine (dioctadec-11-enoyl, n-C18:1) -> CO2 + Phosphatidylethanolamine (dioctadec-11-enoyl, n-C18:1)  (cytosol)
   Genes: PP_4908

81. Phosphatidate phosphatase n C181, EC 3.1.3.4
   H2O + 1,2-dioctadec-11-enoyl-sn-glycerol 3-phosphate -> 1,2-Diacyl-sn-glycerol (dioctadec-11-enoyl, n-C18:1) + Phosphate  (cytosol)

82. diacylglycerol kinase n C181, EC 2.7.1.107
   1,2-Diacyl-sn-glycerol (dioctadec-11-enoyl, n-C18:1) + ATP -> ADP + H+ + 1,2-dioctadec-11-enoyl-sn-glycerol 3-phosphate  (cytosol)
   Genes: PP_1636

83. apolipoprotein N acyltransferase phosphatidylethanolamine periplasm
   Applipoprotein + Phosphatidylethanolamine (dihexadecanoyl, n-C16:0) -> 2-Acyl-sn-glycero-3-phosphoethanolamine (n-C16:0) + Lipoprotein  (compartment p)
   Genes: PP_4790 and PP_5226

84. apolipoprotein N acyltransferase phosphatidylethanolamine periplasm
   Applipoprotein + Phosphatidylethanolamine (dihexadec-9enoyl, n-C16:1) -> 2-Acyl-sn-glycero-3-phosphoethanolamine (n-C16:1) + Lipoprotein acylated C161  (compartment p)
   Genes: PP_4790 and PP_5226

85. apolipoprotein N acyltransferase phosphatidylethanolamine periplasm
   Applipoprotein + Phosphatidylethanolamine (dioctadecanoyl, n-C18:0) -> 2-Acyl-sn-glycero-3-phosphoethanolamine (n-C18:0) + Lipoprotein acylated C180  (compartment p)
   Genes: PP_4790 and PP_5226

86. apolipoprotein N acyltransferase phosphatidylethanolamine periplasm
   Applipoprotein + Phosphatidylethanolamine (dioctadec-11-enoyl, n-C18:1) -> 2-Acyl-sn-glycero-3-phosphoethanolamine (n-C18:1) + Lipoprotein acylated C181  (compartment p)
   Genes: PP_4790 and PP_5226

87. Glycerophosphodiester phosphodiesterase Glycerophosphoethanolamine, EC 3.1.4.46
   Sn-Glycero-3-phosphoethanolamine + H2O -> Ethanolamine + Glycerol 3-phosphate + H+  (cytosol)
   Genes: PP_2152

88. glycerol 3 phosphate acyltransferase C120, EC 2.3.1.15
   Dodecanoyl-ACP (n-C12:0ACP) + Glycerol 3-phosphate -> 1-dodecanoyl-sn-glycerol 3-phosphate + Acyl carrier protein  (cytosol)
   Genes: PP_1520

89. glycerol 3 phosphate acyltransferase C140, EC 2.3.1.15
   Glycerol 3-phosphate + Myristoyl-ACP (n-C14:0ACP) -> 1-tetradecanoyl-sn-glycerol 3-phosphate + Acyl carrier protein  (cytosol)
   Genes: PP_1520

90. glycerol 3 phosphate acyltransferase C141, EC 2.3.1.15
   Glycerol 3-phosphate + Cis-tetradec-7-enoyl-[acyl-carrier protein] (n-C14:1) -> 1-tetradec-7-enoyl-sn-glycerol 3-phosphate + Acyl carrier protein  (cytosol)
   Genes: PP_1520

91. glycerol 3 phosphate acyltransferase C160, EC 2.3.1.15
   Glycerol 3-phosphate + Palmitoyl-ACP (n-C16:0ACP) -> 1-hexadecanoyl-sn-glycerol 3-phosphate + Acyl carrier protein  (cytosol)
   Genes: PP_1520

92. glycerol 3 phosphate acyltransferase C161, EC 2.3.1.15
   Glycerol 3-phosphate + Cis-hexadec-9-enoyl-[acyl-carrier protein] (n-C16:1) -> 1-hexadec-9-enoyl-sn-glycerol 3-phosphate + Acyl carrier protein  (cytosol)
   Genes: PP_1520

93. glycerol 3 phosphate acyltransferase C180, EC 2.3.1.15
   Glycerol 3-phosphate + Octadecanoyl-ACP (n-C18:0ACP) -> 1-octadecanoyl-sn-glycerol 3-phosphate + Acyl carrier protein  (cytosol)
   Genes: PP_1520

94. glycerol 3 phosphate acyltransferase C181, EC 2.3.1.15
   Glycerol 3-phosphate + Cis-octadec-11-enoyl-[acyl-carrier protein] (n-C18:1) -> 1-octadec-11-enoyl-sn-glycerol 3-phosphate + Acyl carrier protein  (cytosol)
   Genes: PP_1520

95. Glycerophosphodiester phosphodiesterase Glycerophosphoglycerol, EC 3.1.4.46
   Glycerophosphoglycerol + H2O -> Glycerol 3-phosphate + Glycerol + H+  (cytosol)
   Genes: PP_2152

96. phosphatidylglycerol phosphate phosphatase periplasm n C140, EC 3.1.3.27
   H2O + Phosphatidylglycerophosphate (didodecanoyl, n-C12:0) -> Phosphatidylglycerol (didodecanoyl, n-C12:0) + Phosphate  (compartment p)
   Genes: PP_0520

97. cardiolipin synthase periplasmic n C120
   2 Phosphatidylglycerol (didodecanoyl, n-C12:0) <-> Cardiolipin (tetradodecanoyl, n-C12:0) + Glycerol  (compartment p)
   Genes: PP_5364 or PP_3264

98. cardiolipin hydrolase periplasm n C120
   Cardiolipin (tetradodecanoyl, n-C12:0) + H2O -> H+ + 1,2-didodecanoyl-sn-glycerol 3-phosphate + Phosphatidylglycerol (didodecanoyl, n-C12:0)  (compartment p)

99. cardiolipin synthase periplasmic n C140
   2 Phosphatidylglycerol (ditetradecanoyl, n-C14:0) <-> Cardiolipin (tetratetradecanoyl, n-C14:0) + Glycerol  (compartment p)
   Genes: PP_3264 or PP_5364

100. cardiolipin hydrolase periplasm n C140
   Cardiolipin (tetratetradecanoyl, n-C14:0) + H2O -> H+ + 1,2-ditetradecanoyl-sn-glycerol 3-phosphate + Phosphatidylglycerol (ditetradecanoyl, n-C14:0)  (compartment p)

101. cardiolipin synthase periplasmic n C141
   2 Phosphatidylglycerol (ditetradec-7-enoyl, n-C14:1) <-> Cardiolipin (tetratetradec-7-enoyl, n-C14:1) + Glycerol  (compartment p)
   Genes: PP_5364 or PP_3264

102. cardiolipin hydrolase periplasm n C141
   Cardiolipin (tetratetradec-7-enoyl, n-C14:1) + H2O -> H+ + 1,2-ditetradec-7-enoyl-sn-glycerol 3-phosphate + Phosphatidylglycerol (ditetradec-7-enoyl, n-C14:1)  (compartment p)

103. cardiolipin synthase periplasmic n C160
   2 Phosphatidylglycerol (dihexadecanoyl, n-C16:0) <-> Cardiolipin (tetrahexadecanoyl, n-C16:0) + Glycerol  (compartment p)
   Genes: PP_5364 or PP_3264

104. cardiolipin hydrolase periplasm n C160
   Cardiolipin (tetrahexadecanoyl, n-C16:0) + H2O -> H+ + 1,2-dihexadecanoyl-sn-glycerol 3-phosphate + Phosphatidylglycerol (dihexadecanoyl, n-C16:0)  (compartment p)

105. apolipoprotein N acyltransferase phosphatidylglycerol periplasm
   Applipoprotein + Phosphatidylglycerol (dihexadecanoyl, n-C16:0) -> 2-Acyl-sn-glycero-3-phosphoglycerol (n-C16:0) + Lipoprotein  (compartment p)
   Genes: PP_4790 and PP_5226

106. Phospholipase A1 phosphatidylglycerol n C160 periplasm, EC 3.1.1.32
   H2O + Phosphatidylglycerol (dihexadecanoyl, n-C16:0) -> 2-Acyl-sn-glycero-3-phosphoglycerol (n-C16:0) + H+ + Hexadecanoate (n-C16:0)  (compartment p)

107. Phospholipase A2 phosphatidylglycerol n C160 periplasm, EC 3.1.1.4
   H2O + Phosphatidylglycerol (dihexadecanoyl, n-C16:0) -> 1-Acyl-sn-glycero-3-phosphoglycerol (n-C16:0) + H+ + Hexadecanoate (n-C16:0)  (compartment p)

108. Lysophospholipase L1 2 acylglycerophosphoglycerol n C160 periplasm, EC 3.1.1.5
   1-Acyl-sn-glycero-3-phosphoglycerol (n-C16:0) + H2O -> Glycerophosphoglycerol + H+ + Hexadecanoate (n-C16:0)  (compartment p)
   Genes: PP_2318

109. cardiolipin synthase periplasmic n C161
   2 Phosphatidylglycerol (dihexadec-9-enoyl, n-C16:1) <-> Cardiolipin (tetrahexadec-9-enoyl, n-C16:1) + Glycerol  (compartment p)
   Genes: PP_5364 or PP_3264

110. cardiolipin hydrolase periplasm n C161
   Cardiolipin (tetrahexadec-9-enoyl, n-C16:1) + H2O -> H+ + 1,2-dihexadec-9-enoyl-sn-glycerol 3-phosphate + Phosphatidylglycerol (dihexadec-9-enoyl, n-C16:1)  (compartment p)

111. apolipoprotein N acyltransferase phosphatidylglycerol periplasm
   Applipoprotein + Phosphatidylglycerol (dihexadec-9-enoyl, n-C16:1) -> 2-Acyl-sn-glycero-3-phosphoglycerol (n-C16:1) + Lipoprotein acylated C161  (compartment p)
   Genes: PP_4790 and PP_5226

112. Phospholipase A1 phosphatidylglycerol n C161 periplasm, EC 3.1.1.32
   H2O + Phosphatidylglycerol (dihexadec-9-enoyl, n-C16:1) -> 2-Acyl-sn-glycero-3-phosphoglycerol (n-C16:1) + H+ + Hexadecenoate (n-C16:1)  (compartment p)

113. Phospholipase A2 phosphatidylglycerol n C161 periplasm, EC 3.1.1.4
   H2O + Phosphatidylglycerol (dihexadec-9-enoyl, n-C16:1) -> 1-Acyl-sn-glycero-3-phosphoglycerol (n-C16:1) + H+ + Hexadecenoate (n-C16:1)  (compartment p)

114. Lysophospholipase L1 2 acylglycerophosphoglycerol n C161 periplasm, EC 3.1.1.5
   1-Acyl-sn-glycero-3-phosphoglycerol (n-C16:1) + H2O -> Glycerophosphoglycerol + H+ + Hexadecenoate (n-C16:1)  (compartment p)
   Genes: PP_2318

115. cardiolipin synthase periplasmic n C180
   2 Phosphatidylglycerol (dioctadecanoyl, n-C18:0) <-> Cardiolipin (tetraoctadecanoyl, n-C18:0) + Glycerol  (compartment p)
   Genes: PP_5364 or PP_3264

116. cardiolipin hydrolase periplasm n C180
   Cardiolipin (tetraoctadecanoyl, n-C18:0) + H2O -> H+ + 1,2-dioctadecanoyl-sn-glycerol 3-phosphate + Phosphatidylglycerol (dioctadecanoyl, n-C18:0)  (compartment p)

117. apolipoprotein N acyltransferase phosphatidylglycerol periplasm
   Applipoprotein + Phosphatidylglycerol (dioctadecanoyl, n-C18:0) -> 2-Acyl-sn-glycero-3-phosphoglycerol (n-C18:0) + Lipoprotein acylated C180  (compartment p)
   Genes: PP_4790 and PP_5226

118. Phospholipase A1 phosphatidylglycerol n C180 periplasm, EC 3.1.1.32
   H2O + Phosphatidylglycerol (dioctadecanoyl, n-C18:0) -> 2-Acyl-sn-glycero-3-phosphoglycerol (n-C18:0) + H+ + Octadecanoate (n-C18:0)  (compartment p)

119. Phospholipase A2 phosphatidylglycerol n C180 periplasm, EC 3.1.1.4
   H2O + Phosphatidylglycerol (dioctadecanoyl, n-C18:0) -> 1-Acyl-sn-glycero-3-phosphoglycerol (n-C18:0) + H+ + Octadecanoate (n-C18:0)  (compartment p)

120. Lysophospholipase L1 2 acylglycerophosphoglycerol n C180 periplasm, EC 3.1.1.5
   1-Acyl-sn-glycero-3-phosphoglycerol (n-C18:0) + H2O -> Glycerophosphoglycerol + H+ + Octadecanoate (n-C18:0)  (compartment p)
   Genes: PP_2318

121. cardiolipin synthase periplasmic n C181
   2 Phosphatidylglycerol (dioctadec-11-enoyl, n-C18:1) <-> Cardiolipin (tetraoctadec-11-enoyl, n-C18:1) + Glycerol  (compartment p)
   Genes: PP_5364 or PP_3264

122. cardiolipin hydrolase periplasm n C181
   Cardiolipin (tetraoctadec-11-enoyl, n-C18:1) + H2O -> H+ + 1,2-dioctadec-11-enoyl-sn-glycerol 3-phosphate + Phosphatidylglycerol (dioctadec-11-enoyl, n-C18:1)  (compartment p)

123. apolipoprotein N acyltransferase phosphatidylglycerol periplasm
   Applipoprotein + Phosphatidylglycerol (dioctadec-11-enoyl, n-C18:1) -> 2-Acyl-sn-glycero-3-phosphoglycerol (n-C18:1) + Lipoprotein acylated C181  (compartment p)
   Genes: PP_4790 and PP_5226

124. Phospholipase A1 phosphatidylglycerol n C181 periplasm, EC 3.1.1.32
   H2O + Phosphatidylglycerol (dioctadec-11-enoyl, n-C18:1) -> 2-Acyl-sn-glycero-3-phosphoglycerol (n-C18:1) + H+ + Vaccenic acid  (compartment p)

125. Phospholipase A2 phosphatidylglycerol n C181 periplasm, EC 3.1.1.4
   H2O + Phosphatidylglycerol (dioctadec-11-enoyl, n-C18:1) -> 1-Acyl-sn-glycero-3-phosphoglycerol (n-C18:1) + H+ + Vaccenic acid  (compartment p)

126. Lysophospholipase L1 2 acylglycerophosphoglycerol n C181 periplasm, EC 3.1.1.5
   1-Acyl-sn-glycero-3-phosphoglycerol (n-C18:1) + H2O -> Glycerophosphoglycerol + H+ + Vaccenic acid  (compartment p)
   Genes: PP_2318

127. phosphatidylglycerol phosphate phosphatase periplasm n C140, EC 3.1.3.27
   H2O + Phosphatidylglycerophosphate (ditetradecanoyl, n-C14:0) -> Phosphatidylglycerol (ditetradecanoyl, n-C14:0) + Phosphate  (compartment p)
   Genes: PP_0520

128. phosphatidylglycerol phosphate phosphatase periplasm n C141, EC 3.1.3.27
   H2O + Phosphatidylglycerophosphate (ditetradec-7-enoyl, n-C14:1) -> Phosphatidylglycerol (ditetradec-7-enoyl, n-C14:1) + Phosphate  (compartment p)
   Genes: PP_0520

129. phosphatidylglycerol phosphate phosphatase periplasm n C160, EC 3.1.3.27
   H2O + Phosphatidylglycerophosphate (dihexadecanoyl, n-C16:0) -> Phosphatidylglycerol (dihexadecanoyl, n-C16:0) + Phosphate  (compartment p)
   Genes: PP_0520

130. phosphatidylglycerol phosphate phosphatase periplasm n C161, EC 3.1.3.27
   H2O + Phosphatidylglycerophosphate (dihexadec-9-enoyl, n-C16:1) -> Phosphatidylglycerol (dihexadec-9-enoyl, n-C16:1) + Phosphate  (compartment p)
   Genes: PP_0520

131. phosphatidylglycerol phosphate phosphatase periplasm n C180, EC 3.1.3.27
   H2O + Phosphatidylglycerophosphate (dioctadecanoyl, n-C18:0) -> Phosphatidylglycerol (dioctadecanoyl, n-C18:0) + Phosphate  (compartment p)
   Genes: PP_0520

132. phosphatidylglycerol phosphate phosphatase periplasm n C181, EC 3.1.3.27
   H2O + Phosphatidylglycerophosphate (dioctadec-11-enoyl, n-C18:1) -> Phosphatidylglycerol (dioctadec-11-enoyl, n-C18:1) + Phosphate  (compartment p)
   Genes: PP_0520

133. Phospholipase A1 phosphatidylethanolamine n C160 periplasm, EC 3.1.1.32
   H2O + Phosphatidylethanolamine (dihexadecanoyl, n-C16:0) -> 2-Acyl-sn-glycero-3-phosphoethanolamine (n-C16:0) + H+ + Hexadecanoate (n-C16:0)  (compartment p)

134. Phospholipase A1 phosphatidylethanolamine n C161 periplasm, EC 3.1.1.32
   H2O + Phosphatidylethanolamine (dihexadec-9enoyl, n-C16:1) -> 2-Acyl-sn-glycero-3-phosphoethanolamine (n-C16:1) + H+ + Hexadecenoate (n-C16:1)  (compartment p)

135. Phospholipase A1 phosphatidylethanolamine n C180 periplasm, EC 3.1.1.32
   H2O + Phosphatidylethanolamine (dioctadecanoyl, n-C18:0) -> 2-Acyl-sn-glycero-3-phosphoethanolamine (n-C18:0) + H+ + Octadecanoate (n-C18:0)  (compartment p)

136. Phospholipase A1 phosphatidylethanolamine n C181 periplasm, EC 3.1.1.32
   H2O + Phosphatidylethanolamine (dioctadec-11-enoyl, n-C18:1) -> 2-Acyl-sn-glycero-3-phosphoethanolamine (n-C18:1) + H+ + Vaccenic acid  (compartment p)

137. Phospholipase A2 phosphatidylethanolamine n C160 periplasm, EC 3.1.1.4
   H2O + Phosphatidylethanolamine (dihexadecanoyl, n-C16:0) -> 1-Acyl-sn-glycero-3-phosphoethanolamine (n-C16:0) + H+ + Hexadecanoate (n-C16:0)  (compartment p)

138. Lysophospholipase L1 2 acylglycerophosphoethanolamine n C160 periplasm, EC 3.1.1.5
   1-Acyl-sn-glycero-3-phosphoethanolamine (n-C16:0) + H2O -> Sn-Glycero-3-phosphoethanolamine + H+ + Hexadecanoate (n-C16:0)  (compartment p)
   Genes: PP_2318

139. Phospholipase A2 phosphatidylethanolamine n C161 periplasm, EC 3.1.1.4
   H2O + Phosphatidylethanolamine (dihexadec-9enoyl, n-C16:1) -> 1-Acyl-sn-glycero-3-phosphoethanolamine (n-C16:1) + H+ + Hexadecenoate (n-C16:1)  (compartment p)

140. Lysophospholipase L1 2 acylglycerophosphoethanolamine n C161 periplasm, EC 3.1.1.5
   1-Acyl-sn-glycero-3-phosphoethanolamine (n-C16:1) + H2O -> Sn-Glycero-3-phosphoethanolamine + H+ + Hexadecenoate (n-C16:1)  (compartment p)
   Genes: PP_2318

141. Phospholipase A2 phosphatidylethanolamine n C180 periplasm, EC 3.1.1.4
   H2O + Phosphatidylethanolamine (dioctadecanoyl, n-C18:0) -> 1-Acyl-sn-glycero-3-phosphoethanolamine (n-C18:0) + H+ + Octadecanoate (n-C18:0)  (compartment p)

142. Lysophospholipase L1 2 acylglycerophosphoethanolamine n C180 periplasm, EC 3.1.1.5
   1-Acyl-sn-glycero-3-phosphoethanolamine (n-C18:0) + H2O -> Sn-Glycero-3-phosphoethanolamine + H+ + Octadecanoate (n-C18:0)  (compartment p)
   Genes: PP_2318

143. Phospholipase A2 phosphatidylethanolamine n C181 periplasm, EC 3.1.1.4
   H2O + Phosphatidylethanolamine (dioctadec-11-enoyl, n-C18:1) -> 1-Acyl-sn-glycero-3-phosphoethanolamine (n-C18:1) + H+ + Vaccenic acid  (compartment p)

144. Lysophospholipase L1 2 acylglycerophosphoethanolamine n C181 periplasm, EC 3.1.1.5
   1-Acyl-sn-glycero-3-phosphoethanolamine (n-C18:1) + H2O -> Sn-Glycero-3-phosphoethanolamine + H+ + Vaccenic acid  (compartment p)
   Genes: PP_2318

145. Glycerol-3-phosphate dehydrogenase (NAD), EC 1.1.1.8, 1.1.1.94
   Dihydroxyacetone phosphate + H+ + NADH -> Glycerol 3-phosphate + NAD+  (chloroplast)
   Genes: 12633_04036

Subsystem: Glycerophospholipid metabolism